28025.291 (emmamglass/ProbioticsAndWomensHealth): C5-Branched dibasic acid metabolism
Organism: Bifidobacterium animalis
3 reactions and 3 genes.
The model file names no subsystems; reactions are grouped by the subsystem or pathway that their identifiers have in BiGG, VMH, KEGG or MetaCyc, so a group may be only a fragment of its pathway.
Gene identifiers with a prefix, such as bla:BLA_1337, appear to be sequence matches in KEGG and can belong to other species.

1. Itaconate--CoA ligase (ADP-forming), EC 6.2.1.5
   Itaconate + ATP + CoA <-> Itaconyl-CoA + ADP + Phosphate  (cytosol)
   Genes: bla:BLA_1337 or bla:BLA_1338

2. Succinyl-CoA:citramalate CoA-transferase, EC 2.8.3.20, 2.8.3.7
   Succinyl-CoA + Itaconate <-> Succinate + Itaconyl-CoA  (cytosol)
   Genes: actw:F7P10_39355

3. Succinyl-CoA:citramalate CoA-transferase, EC 2.8.3.7
   S-Citramalate + Succinyl-CoA <-> L-Citramalyl-CoA + Succinate  (cytosol)
   Genes: actw:F7P10_39355